A KEGG organism pathway
Organism: Brevundimonas sp. GW460-12-10-14-LB2 (Prokaryotes > Bacteria > Alphaproteobacteria > Brevundimonas)
Derived from the reference map by orthology, which does not show that the pathway is active here.

Reaction sequence 1 (genes listed for only part of it):
1) Geranylgeranyl diphosphate => Prephytoene diphosphate. 2 Geranylgeranyl diphosphate <=> Diphosphate + Prephytoene diphosphate (R02065, EC 2.5.1.32). Catalysed by 15-cis-phytoene synthase: A4249_02925, A4249_04385.
2) Prephytoene diphosphate => 15-cis-Phytoene. Prephytoene diphosphate <=> Diphosphate + 15-cis-Phytoene (R04218, EC 2.5.1.32). Catalysed by 15-cis-phytoene synthase: A4249_02925, A4249_04385.
3) 15-cis-Phytoene => 15,9'-dicis-Phytofluene. Reaction R09653. No gene is listed for this step.
4) 15,9'-dicis-Phytofluene => 9,15,9'-tricis-zeta-Carotene. Reaction R09654. No gene is listed for this step.
5) 9,15,9'-tricis-zeta-Carotene => 9,9'-dicis-zeta-Carotene. Reaction R09655. No gene is listed for this step.
6) 9,9'-dicis-zeta-Carotene => 7,9,9'-tricis-Neurosporene. Reaction R09656. No gene is listed for this step.
7) 7,9,9'-tricis-Neurosporene => 7,9,7',9'-tetracis-Lycopene. Reaction R09658. No gene is listed for this step.
8) 7,9,7',9'-tetracis-Lycopene => Lycopene. Reaction R07512. No gene is listed for this step.
9) From the product of step 2: 15-cis-Phytoene => all-trans-Phytofluene. 15-cis-Phytoene + Acceptor <=> all-trans-Phytofluene + Reduced acceptor (R09692, EC 1.3.99.28, 1.3.99.29, 1.3.99.31). Catalysed by phytoene desaturase: A4249_04380.
10) all-trans-Phytofluene => all-trans-zeta-Carotene. all-trans-Phytofluene + Acceptor <=> all-trans-zeta-Carotene + Reduced acceptor (R04787, EC 1.3.99.28, 1.3.99.29, 1.3.99.31). Catalysed by phytoene desaturase: A4249_04380.
11) all-trans-zeta-Carotene => all-trans-Neurosporene. all-trans-zeta-Carotene + Reduced acceptor + Oxygen <=> all-trans-Neurosporene + 2 H2O + Acceptor (R04798, EC 1.3.99.26, 1.3.99.28, 1.3.99.31). Catalysed by phytoene desaturase: A4249_04380.
12) all-trans-Neurosporene => Lycopene. all-trans-Neurosporene + Reduced acceptor + Oxygen <=> Lycopene + Acceptor + 2 H2O (R04800, EC 1.3.99.26, 1.3.99.31). Catalysed by phytoene desaturase: A4249_04380.

Reaction sequence 2:
1) beta-Carotene => Echinenone. beta-Carotene + 2 Reduced acceptor + 2 Oxygen <=> Echinenone + 2 Acceptor + 3 H2O (R05345, EC 1.14.99.63). Catalysed by beta-carotene/zeaxanthin 4-ketolase: A4249_04370.
2) Echinenone => Canthaxanthin. Echinenone + 2 Reduced acceptor + 2 Oxygen <=> Canthaxanthin + 2 Acceptor + 3 H2O (R07563, EC 1.14.99.63). Catalysed by beta-carotene/zeaxanthin 4-ketolase: A4249_04370.
3) Canthaxanthin => Phoenicoxanthin. Canthaxanthin + 2 Reduced ferredoxin + H+ + Oxygen <=> Phoenicoxanthin + 2 Oxidized ferredoxin + H2O (R07568, EC 1.14.15.24). Catalysed by beta-carotene 3-hydroxylase: A4249_04410.
4) Phoenicoxanthin => Astaxanthin. Phoenicoxanthin + 2 Reduced ferredoxin + H+ + Oxygen <=> Astaxanthin + 2 Oxidized ferredoxin + H2O (R07572, EC 1.14.15.24). Catalysed by beta-carotene 3-hydroxylase: A4249_04410.

Reaction sequence 3:
1) Lycopene <=> gamma-Carotene (R05341, EC 5.5.1.19). Catalysed by lycopene beta-cyclase: A4249_04375.
2) gamma-Carotene <=> beta-Carotene (R03824, EC 5.5.1.19). Catalysed by lycopene beta-cyclase: A4249_04375.
3) beta-Carotene => beta-Cryptoxanthin. beta-Carotene + 2 Reduced ferredoxin + H+ + Oxygen <=> beta-Cryptoxanthin + 2 Oxidized ferredoxin + H2O (R07558, EC 1.14.15.24). Catalysed by beta-carotene 3-hydroxylase: A4249_04410.
4) beta-Cryptoxanthin => Zeaxanthin. beta-Cryptoxanthin + 2 Reduced ferredoxin + H+ + Oxygen <=> Zeaxanthin + 2 Oxidized ferredoxin + H2O (R07559, EC 1.14.15.24). Catalysed by beta-carotene 3-hydroxylase: A4249_04410.

Reaction sequence 4 (genes listed for only part of it):
1) Lycopene => delta-Carotene. Reaction R06963. No gene is listed for this step.
2) delta-Carotene <=> alpha-Carotene (R06962, EC 5.5.1.19). Catalysed by lycopene beta-cyclase: A4249_04375.
3) alpha-Carotene => Zeinoxanthin. alpha-Carotene + 2 Reduced ferredoxin + H+ + Oxygen <=> Zeinoxanthin + 2 Oxidized ferredoxin + H2O (R07530, EC 1.14.15.24). Catalysed by beta-carotene 3-hydroxylase: A4249_04410.
4) Zeinoxanthin => Lutein. Reaction R07531. No gene is listed for this step.

Further reactions:
* Prephytoene diphosphate => 15-cis-Phytoene. Prephytoene diphosphate <=> all-trans-Phytoene + Diphosphate (R07270, EC 2.5.1.32). Catalysed by 15-cis-phytoene synthase: A4249_02925, A4249_04385.
* all-trans-Neurosporene <=> beta-Zeacarotene (R04801, EC 5.5.1.19). Catalysed by lycopene beta-cyclase: A4249_04375.
* beta-Zeacarotene <=> 7,8-Dihydro-beta-carotene (R07856, EC 5.5.1.19). Catalysed by lycopene beta-cyclase: A4249_04375.
* (3R,2'S)-Myxol 2'-alpha-L-fucoside => (3S,2'S)-4-Ketomyxol 2'-alpha-L-fucoside. (3R,2'S)-Myxol 2'-alpha-L-fucoside + 2 Reduced acceptor + 2 Oxygen <=> (3S,2'S)-4-Ketomyxol 2'-alpha-L-fucoside + 2 Acceptor + 3 H2O (R07557, EC 1.14.99.64). Catalysed by beta-carotene/zeaxanthin 4-ketolase: A4249_04370.
* alpha-Cryptoxanthin => Lutein. alpha-Cryptoxanthin + 2 Reduced ferredoxin + H+ + Oxygen <=> Lutein + 2 Oxidized ferredoxin + H2O (R07851, EC 1.14.15.24). Catalysed by beta-carotene 3-hydroxylase: A4249_04410.
* Echinenone => 3'-Hydroxyechinenone. Echinenone + 2 Reduced ferredoxin + H+ + Oxygen <=> 3'-Hydroxyechinenone + 2 Oxidized ferredoxin + H2O (R07561, EC 1.14.15.24). Catalysed by beta-carotene 3-hydroxylase: A4249_04410.
* 3'-Hydroxyechinenone => Phoenicoxanthin. 3'-Hydroxyechinenone + 2 Reduced acceptor + 2 Oxygen <=> Phoenicoxanthin + 2 Acceptor + 3 H2O (R07566, EC 1.14.99.64). Catalysed by beta-carotene/zeaxanthin 4-ketolase: A4249_04370.
* 3'-Hydroxyechinenone => Adonixanthin. 3'-Hydroxyechinenone + 2 Reduced ferredoxin + H+ + Oxygen <=> Adonixanthin + 2 Oxidized ferredoxin + H2O (R07569, EC 1.14.15.24). Catalysed by beta-carotene 3-hydroxylase: A4249_04410.
* Adonixanthin => Astaxanthin. Adonixanthin + 2 Reduced acceptor + 2 Oxygen <=> Astaxanthin + 2 Acceptor + 3 H2O (R07573, EC 1.14.99.64). Catalysed by beta-carotene/zeaxanthin 4-ketolase: A4249_04370.
* Echinenone => 3-Hydroxyechinenone. Echinenone + 2 Reduced ferredoxin + H+ + Oxygen <=> 3-Hydroxyechinenone + 2 Oxidized ferredoxin + H2O (R07562, EC 1.14.15.24). Catalysed by beta-carotene 3-hydroxylase: A4249_04410.
* 3-Hydroxyechinenone => Phoenicoxanthin. 3-Hydroxyechinenone + 2 Reduced acceptor + 2 Oxygen <=> Phoenicoxanthin + 2 Acceptor + 3 H2O (R07567, EC 1.14.99.63). Catalysed by beta-carotene/zeaxanthin 4-ketolase: A4249_04370.
* 3-Hydroxyechinenone => Adonixanthin. 3-Hydroxyechinenone + 2 Reduced ferredoxin + H+ + Oxygen <=> Adonixanthin + 2 Oxidized ferredoxin + H2O (R07570, EC 1.14.15.24). Catalysed by beta-carotene 3-hydroxylase: A4249_04410.
* Zeaxanthin => Adonixanthin. Zeaxanthin + 2 Reduced acceptor + 2 Oxygen <=> Adonixanthin + 2 Acceptor + 3 H2O (R07571, EC 1.14.99.64). Catalysed by beta-carotene/zeaxanthin 4-ketolase: A4249_04370.
* beta-Cryptoxanthin => 3'-Hydroxyechinenone. beta-Cryptoxanthin + 2 Reduced acceptor + 2 Oxygen <=> 3'-Hydroxyechinenone + 2 Acceptor + 3 H2O (R07564, EC 1.14.99.63). Catalysed by beta-carotene/zeaxanthin 4-ketolase: A4249_04370.
* beta-Cryptoxanthin => 3-Hydroxyechinenone. beta-Cryptoxanthin + 2 Reduced acceptor + 2 Oxygen <=> 3-Hydroxyechinenone + 2 Acceptor + 3 H2O (R07565, EC 1.14.99.64). Catalysed by beta-carotene/zeaxanthin 4-ketolase: A4249_04370.

Name of this pathway: Carotenoid biosynthesis - Brevundimonas sp. GW460-12-10-14-LB2
KEGG pathway brg00906
Class: Metabolism > Metabolism of terpenoids and polyketides

Modules complete in this genome:
* Lycopene biosynthesis, geranylgeranyl-PP => lycopene (M00097)
* Astaxanthin biosynthesis, beta-carotene => astaxanthin (M01044)
* Zeaxanthin biosynthesis, lycopene => beta-carotene => zeaxanthin (M01045)
